Sporosarcina_sp_MAG_01_testmultiplegenomes (TheMEMOLab/SalmonMicrobialGenomeAtlas_SMGA): genome-scale metabolic model of an organism or community that the file does not name
File Sporosarcina_sp_MAG_01_testmultiplegenomes.mat in the GitHub repository TheMEMOLab/SalmonMicrobialGenomeAtlas_SMGA.

The model has 1126 reactions, 1056 metabolites and 708 genes. Metabolites by compartment: cytosol 932, extracellular space 124.
The model file names no subsystems; reactions are grouped by the subsystem or pathway that their identifiers have in BiGG, VMH, KEGG or MetaCyc, so a group may be only a fragment of its pathway.

Subsystems (reactions, genes):
- Reactions with no subsystem: 232, 194
- Transport: 142, 120
- Exchange/demand reaction: 122, 0
- Purine metabolism: 62, 44
- Pyrimidine metabolism: 40, 34
- Porphyrin and chlorophyll metabolism: 26, 21
- Arginine and proline metabolism: 25, 31
- Fatty acid biosynthesis: 25, 17
- Glycine, serine and threonine metabolism: 22, 31
- Cysteine and methionine metabolism: 20, 20
- Phenylalanine, tyrosine and tryptophan biosynthesis: 18, 15
- Valine, leucine and isoleucine degradation: 18, 20
- Fatty acid elongation: 18, 11
- Lipopolysaccharide biosynthesis: 16, 2
- Histidine metabolism: 15, 18
- Glycolysis / Gluconeogenesis: 13, 21
- Pantothenate and CoA biosynthesis: 13, 9
- Folate biosynthesis: 13, 9
- Nicotinate and nicotinamide metabolism: 12, 10
- Alanine, aspartate and glutamate metabolism: 12, 17
- Pentose phosphate pathway: 12, 12
- Fatty Acid Degradation: 11, 14
- Citrate cycle (TCA cycle): 11, 11
- Lysine biosynthesis: 11, 9
- Ubiquinone and other terpenoid-quinone biosynthesis: 11, 9
- Valine, leucine and isoleucine biosynthesis: 11, 10
- Terpenoid backbone biosynthesis: 10, 7
- Riboflavin metabolism: 9, 5
- Thiamine metabolism: 9, 10
- One carbon pool by folate: 9, 7
- Amino sugar and nucleotide sugar metabolism: 8, 10
- Glyoxylate and dicarboxylate metabolism: 7, 11
- Peptidoglycan biosynthesis: 7, 5
- Galactose metabolism: 6, 9
- Streptomycin biosynthesis: 6, 2
- Propanoate metabolism: 6, 6
- biotin biosynthesis I: 6, 5
- Tryptophan metabolism: 5, 3
- Glycerophospholipid metabolism: 5, 8
- molybdenum cofactor biosynthesis: 5, 5
- Exchange and demand reactions: 4, 0
- Pyruvate metabolism: 4, 4
- Methane metabolism: 4, 3
- Butanoate metabolism: 3, 9
- Phenylalanine metabolism: 3, 7
- D-Glutamine and D-glutamate metabolism: 3, 3
- Glutathione metabolism: 3, 3
- Synthesis and degradation of ketone bodies: 3, 8
- superpathway of chorismate metabolism: 3, 2
- beta-Alanine metabolism: 3, 7
- Glycerolipid metabolism: 3, 7
- Benzoate degradation: 3, 9
- Vitamin B6 metabolism: 3, 4
- Taurine and hypotaurine metabolism: 2, 2
- D-Alanine metabolism: 2, 3
- Sulfur metabolism: 2, 4
- Carbon fixation in photosynthetic organisms: 2, 2
- Biotin metabolism: 2, 1
- Inositol phosphate metabolism: 2, 1
- Lysine degradation: 2, 1
- long-chain fatty acid activation: 2, 6
- Lipoic acid metabolism: 2, 1
- glycerol-3-phosphate to cytochrome bo oxidase electron transfer: 2, 4
- Lipid A-core biosynthesis (E. coli K-12): 2, 0
- aerobic respiration I (cytochrome c): 2, 7
- thiazole biosynthesis II (aerobic bacteria): 2, 2
- (aminomethyl)phosphonate degradation: 1, 1
- iron reduction and absorption: 1, 0
- pyruvate fermentation to acetate and lactate I: 1, 4
- superoxide radicals degradation: 1, 1
- Carbon fixation pathways in prokaryotes: 1, 2
- trehalose biosynthesis I: 1, 0
- Starch and sucrose metabolism: 1, 0
- Pentose and glucuronate interconversions: 1, 1
- sedoheptulose bisphosphate bypass: 1, 1
- L-lysine biosynthesis I: 1, 1
- Biosynthesis of siderophore group nonribosomal peptides: 1, 1
- catechol degradation to beta-ketoadipate: 1, 1
- rubber biosynthesis: 1, 1
- Butirosin and neomycin biosynthesis: 1, 1
- Nitrogen metabolism: 1, 0
- ophiobolin F biosynthesis: 1, 1
- S-adenosyl-L-methionine cycle I: 1, 1
- Geraniol degradation: 1, 1
- 9-decynoate biosynthesis: 1, 1
- enterobacterial common antigen biosynthesis: 1, 1
- muropeptide degradation: 1, 1
- ATP biosynthesis: 1, 9
- TCA cycle VII (acetate-producers): 1, 1
- thiamine diphosphate biosynthesis I (E. coli): 1, 2
- L-lysine degradation VII: 1, 0
- 4-hydroxyphenylacetate degradation: 1, 1
- L-lysine degradation V: 1, 1
- arsenic detoxification (yeast): 1, 1
- methanogenesis from H2 and CO2: 1, 2

Biomass reaction GramNegativeBiomass auto biomass: 40.1102 ATP + 35.5403 H2O + 0.00280616 Thiamine diphosphate + 0.00280616 Riboflavin + 0.00280616 Nicotinamide adenine dinucleotide + 0.00280616 Fe2+ + 0.00280616 Iron (Fe3+) + 0.00280616 Nicotinamide adenine dinucleotide phosphate + 0.219088 L-Glutamate + 0.219088 L-Glutamine + 0.00280616 Coenzyme A + 0.0908319 UTP + 0.00280616 FMN + 0.00280616 Flavin adenine dinucleotide oxidized + 0.00280616 S-Adenosyl-L-methionine + 0.179456 L-Serine + 0.00280616 Reduced glutathione + 0.00280616 Protoheme + 0.135407 GTP + 0.200831 L-Aspartate + 0.50987 Glycine + 0.427934 L-Alanine + 0.00280616 UDP-N-acetyl-D-glucosamine + 0.285438 L-Lysine + 0.0841036 CTP + 0.246697 L-Arginine + 0.127801 L-Methionine + 0.0472019 L-Tryptophan + 0.154519 L-Phenylalanine + 0.120677 L-Tyrosine + 0.211073 L-Threonine + 0.0761465 L-Cysteine + 0.00280616 5,6,7,8-Tetrahydrofolate + 0.00280616 10-Formyltetrahydrofolate + 0.00280616 5-Methyltetrahydrofolate + 0.00280616 Biotin + 0.375389 L-Leucine + 0.0164695 DATP + 0.00280616 Putrescine + 0.0792636 L-Histidine + 0.352233 L-Valine + 0.184355 L-Proline + 0.00280616 Adenosylcobalamin + 0.0155723 DGTP + 0.00280616 Spermidine + 0.0164695 DTTP + 0.241799 L-Isoleucine + 0.0155723 DCTP + 0.00280616 Siroheme + 0.0250106 Undecaprenyl diphosphate + 0.00280616 Pyridoxal 5'-phosphate + 0.00280616 Manganese + 0.00280616 Zinc + 0.00280616 Potassium + 0.00280616 ACP + 0.200831 L-Asparagine + 0.00280616 Calcium + 0.00280616 Copper + 0.00280616 Magnesium + 0.00280616 Sulfate + 0.00280616 Chloride + 0.00280616 Co2+ + 0.00280616 Menaquinone 8 + 0.00280616 2-Demethylmenaquinone 8 + 0.00280616 Ubiquinone-8 + 0.0250106 Core oligosaccharide lipid A + 0.0311453 Phosphatidylglycerol (dioctadecanoyl, n-C18:0) + 0.0311453 Phosphatidylethanolamine (dioctadecanoyl, n-C18:0) + 0.0250106 PGP + 0.0311453 Cardiolipin (tetraoctadecanoyl, n-C18:0) + proteinsynth + dnarep + rnatrans => 40 H+ + 40 ADP + 39.9972 Phosphate + Biomass: total + 0.484602 Diphosphate + 0.00280616 5,6-Dimethylbenzimidazole + 0.00280616 Cobinamide + 0.00280616 Apoprotein + 0.0250106 PGPm1